Inorganic Sulfur Assimilation in Yersinia pestis Pestoides F
Subsystem of Yersinia pestis Pestoides F SEED model (ModelSEED/ProjectNotebooks), a genome-scale metabolic model of Yersinia pestis Pestoides F. It holds 6 reactions and 9 genes.

1. ATP:sulfate adenylyltransferase (rxn00379), EC 2.7.7.4
   ATP + Sulfate + H+ ⇌ PPi + APS  (cytosol)
   Genes: peg.2959 and peg.2960

2. ATP:adenylylsulfate 3'-phosphotransferase (rxn00361), EC 2.7.1.25
   ATP + APS ⇌ ADP + 3-phosphoadenylylsulfate  (cytosol)
   Genes: peg.2961

3. adenosine 3',5'-bisphosphate,sulfite:oxidized-thioredoxin oxidoreductase (rxn05239), EC 1.8.4.8
   3-phosphoadenylylsulfate + trdrd → Adenosine 3-5-bisphosphate + Sulfite + trdox  (cytosol)
   Genes: peg.2955 and peg.2956

4. Adenosine 3',5'-bisphosphate 3'(2')-phosphohydrolase (rxn00137), EC 3.1.3.7
   H2O + Adenosine 3-5-bisphosphate → Phosphate + AMP + H+  (cytosol)
   Genes: peg.3508

5. hydrogen-sulfide:NADP+ oxidoreductase (rxn00623), EC 1.8.1.2
   3 NADPH + 4 H+ + Sulfite → 3 H2O + 3 NADP + H2S  (cytosol)
   Genes: peg.2953 and peg.2954

6. Ferredoxin:NADP+ oxidoreductase (rxn05937), EC 1.18.1.2
   NADP + H+ + Reducedferredoxin ⇌ NADPH + Oxidizedferredoxin  (cytosol)
   Genes: peg.3735

Genes: peg.2955, peg.2956, peg.2959, peg.2960, peg.3735, peg.3508, peg.2961, peg.2953, peg.2954